One subsystem of m_model_modified (jdtibochab/coralme-models), a genome-scale metabolic model of an organism or community that the file does not name: 5 reactions and 9 genes.

1. ATP maintenance requirement, EC 3.6.1.15, 3.6.1.3, 3.6.1.5
   ATP + H2O => ADP + H+ + Phosphate  (cytosol)

2. Carbamate kinase, EC 2.7.2.2
   ATP + CO2 + Ammonium <=> ADP + Carbamoyl phosphate + 2 H+  (cytosol)
   Genes: CLJU_c28000 or CLJU_c42550 or CLJU_c09300 or CLJU_c15300 or CLJU_c23570 or CLJU_c23800

3. HCO3 equilibration reaction, EC 4.2.1.1
   CO2 + H2O <=> H+ + Bicarbonate  (cytosol)

4. Selenophosphate synthase, EC 2.7.9.3
   ATP + H2O + Selenide => AMP + Phosphate + Selenophosphate  (cytosol)
   Genes: CLJU_c07460 or CLJU_c27720

5. superoxide dismutase, EC 1.15.1.1
   2 H+ + 2 Superoxide anion => Hydrogen peroxide + O2  (cytosol)
   Genes: CLJU_c29780

Subsystem: Unassigned